One subsystem of Model Exported from COBRA Toolbox (LucianaMartins26/DielModels), a genome-scale metabolic model of Arabidopsis thaliana: 6 reactions and 5 genes.

- UDP-N-acetyl-D-glucosamine Day + Undecaprenyl-diphospho-N-acetylmuramoyl-L-alanyl-D-glutamyl-L-lysyl-D-alanyl-D-alanine Day -> UDP Day + Undecaprenyl-diphospho-N-acetylmuramoyl-(N-acetylglucosamine)-L-alanyl-D-glutamyl-L-lysyl-D-alanyl-D-alanine Day in the unknownCompartment3 Day. glycosyl transferase family 28 protein (EC 2.4.1.227), encoded by AT1G73740.
- MurAc(oyl-L-Ala-D-gamma-Glu-L-Lys-D-Ala-D-Ala)-diphospho-undecaprenol Day + UDP-N-acetyl-D-glucosamine Day <-> UDP Day + Undecaprenyl-diphospho-N-acetylmuramoyl-(N-acetylglucosamine)-L-alanyl-gamma-D-glutamyl-L-lysyl-D-alanyl-D-alanine Day in the unknownCompartment3 Day. glycosyl transferase family 28 protein (EC 2.4.1.227), encoded by AT1G73740.
- ATP_c Day + NH3_c Day + Undecaprenyl-diphospho-N-acetylmuramoyl-(N-acetylglucosamine)-L-alanyl-gamma-D-glutamyl-L-lysyl-D-alanyl-D-alanine Day -> ADP_c Day + Orthophosphate_c Day + Undecaprenyl-diphospho-N-acetylmuramoyl-(N-acetylglucosamine)-L-alanyl-D-isoglutaminyl-L-lysyl-D-alanyl-D-alanine Day in the unknownCompartment3 Day. glutamine synthetase, putative (EC 6.3.1.2), encoded by GLN1;5 [AT1G48470] or GLN1.3 [AT3G17820] or GS2 [AT5G35630] or GSR 1 [AT5G37600].
- ATP_c Day + NH3_c Day + Undecaprenyl-diphospho-N-acetylmuramoyl-(N-acetylglucosamine)-L-alanyl-D-glutamyl-L-lysyl-D-alanyl-D-alanine Day -> ADP_c Day + Orthophosphate_c Day + Undecaprenyl-diphospho-N-acetylmuramoyl-(N-acetylglucosamine)-L-alanyl-D-glutaminyl-L-lysyl-D-alanyl-D-alanine Day in the unknownCompartment3 Day. glutamine synthetase, putative (EC 6.3.1.2), encoded by GLN1;5 [AT1G48470] or GLN1.3 [AT3G17820] or GS2 [AT5G35630] or GSR 1 [AT5G37600].
- UDP-N-acetyl-D-glucosamine Day + Undecaprenyl-diphospho-N-acetylmuramoyl-L-alanyl-D-glutamyl-meso-2,6-diaminopimeloyl-D-alanyl-D-alanine Day -> UDP Day + Undecaprenyl-diphospho-N-acetylmuramoyl-(N-acetylglucosamine)-L-alanyl-D-glutamyl-meso-2,6-diaminopimeloyl-D-alanyl-D-alanine Day in the unknownCompartment3 Day. glycosyl transferase family 28 protein (EC 2.4.1.227), encoded by AT1G73740.
- ATP_c Day + NH3_c Day + Undecaprenyl-diphospho-N-acetylmuramoyl-(N-acetylglucosamine)-L-alanyl-D-glutamyl-meso-2,6-diaminopimeloyl-D-alanyl-D-alanine Day -> ADP_c Day + Orthophosphate_c Day + Undecaprenyl-diphospho-N-acetylmuramoyl-(N-acetylglucosamine)-L-alanyl-D-glutaminyl-meso-2,6-diaminopimeloyl-D-alanyl-D-alanine Day in the unknownCompartment3 Day. glutamine synthetase, putative (EC 6.3.1.2), encoded by GLN1;5 [AT1G48470] or GLN1.3 [AT3G17820] or GS2 [AT5G35630] or GSR 1 [AT5G37600].

Genes: AT1G73740, GLN1;5, GLN1.3, GS2, GSR 1

Subsystem: Peptidoglycan biosynthesis